One subsystem of KBase model GCF_000661895.1, a genome-scale metabolic model of Rubrobacter radiotolerans: 6 reactions and 9 genes.
The model file names no subsystems; reactions are grouped by the subsystem or pathway that their identifiers have in BiGG, VMH, KEGG or MetaCyc, so a group may be only a fragment of its pathway.

1. Cadmium-translocating P-type ATPase, EC 3.6.3.3, 3.6.3.46, 3.A.3.-.-
   H2O [cytosol] + ATP [cytosol] + Cd2+ [cytosol] => ADP [cytosol] + Phosphate [cytosol] + H+ [cytosol] + Cd2+ [extracellular space]
   Genes: RRADSPS_RS13115 and RRADSPS_RS14470 and RRADSPS_RS15750

2. phosphate-transporting ATPase, EC 3.6.3.27, 3.A.1.7.-, 7.3.2.1
   H2O [cytosol] + ATP [cytosol] + Phosphate [extracellular space] <=> ADP [cytosol] + 2 Phosphate [cytosol] + H+ [cytosol]
   Genes: RRADSPS_RS03490 and RRADSPS_RS03475 and RRADSPS_RS03480 and RRADSPS_RS03485

3. zinc transport via ABC system, EC 3.A.1.15.-, 7.2.2.s
   H2O [cytosol] + ATP [cytosol] + Zn2+ [extracellular space] => ADP [cytosol] + Phosphate [cytosol] + Zn2+ [cytosol] + H+ [cytosol]
   Genes: RRADSPS_RS05660

4. sulfate-transporting ATPase, EC 3.6.3.25
   H2O [cytosol] + ATP [cytosol] + Sulfate [extracellular space] => ADP [cytosol] + Phosphate [cytosol] + Sulfate [cytosol] + H+ [cytosol]
   Genes: RRADSPS_RS03030

5. ATP phosphohydrolase (ferric-ion-transporting), EC 3.6.3.30, 7.2.2.e
   H2O [cytosol] + ATP [cytosol] + fe3 [extracellular space] => ADP [cytosol] + Phosphate [cytosol] + H+ [cytosol] + fe3 [cytosol]

6. Mercury (Hg+2) ABC transporter
   H2O [cytosol] + ATP [cytosol] + Hg2+ [cytosol] => ADP [cytosol] + Phosphate [cytosol] + H+ [cytosol] + Hg2+ [extracellular space]
   Genes: RRADSPS_RS14470 and RRADSPS_RS13115 and RRADSPS_RS15750

Genes: RRADSPS_RS13115, RRADSPS_RS14470, RRADSPS_RS15750, RRADSPS_RS03490, RRADSPS_RS03475, RRADSPS_RS03480, RRADSPS_RS03485, RRADSPS_RS05660, RRADSPS_RS03030

Subsystem: Inorganic Ion Transport and Metabolism